Beta-alanine metabolism in Escherichia coli KTE6
Subsystem of AGORA2 Escherichia coli KTE6, a genome-scale metabolic model of Escherichia coli KTE6, version 2.01. It holds 8 reactions and 18 genes.

reaction | equation | compartment | EC | gene rule | PMID
ABUTD: Aminobutyraldehyde Dehydrogenase | 4-Aminobutanal + H2O + NAD+ -> 4-Aminobutanoate + 2 H+ + NADH | cytosol | 1.2.1.-, 1.2.1.19, 1.2.1.3 | (WP_000153502.1 or WP_001296522.1 or WP_001075677.1 or WP_000115931.1) or WCG_RS06085 or (WP_001289165.1 or WP_000799949.1 or WCG_RS19235) or WCG_RS06195 | -
ABUTR: 4-Aminobutyraldehyde:nad[c]+ oxidoreductase | 4-Aminobutanal + H2O + NADP+ <-> 4-Aminobutanoate + 2 H+ + NADPH | cytosol | 1.2.1.3 | WP_000115931.1 or WP_000153502.1 or WP_001296522.1 or WP_001075677.1 | -
ASP1DC: Aspartate 1-Decarboxylase | L-aspartate + H+ -> beta-alanine + CO2 | cytosol | 4.1.1.11, 4.1.1.15 | 1169327.3.2374.peg | -
BAMHH: beta-Alanyl-N(pai)-methyl-L-histidine hydrolase | Anserine + H2O <-> 3-Methylhistidine + beta-alanine | cytosol | - | WP_000444561.1 | -
CEBALAOR: N-(D-1-carboxyethyl)-beta-alanine:NAD+ oxidoreductase(beta-alanine-forming) | beta-Alanopine + H2O + NAD+ <-> beta-alanine + H+ + NADH + Pyruvate | cytosol | - | WCG_RS13645 or WP_000624375.1 | -
NABALAAH: N-Acetyl-beta-alanine amidohydrolase | H2O + N-Acetyl-beta-alanine <-> Acetate + beta-alanine | cytosol | - | WCG_RS10675 or WP_000271154.1 or WP_001296436.1 | -
BACOAAL: beta-Alanyl-CoA cmmonia-lyase | beta-Alanyl-CoA <-> H+ + Ammonium + acryloyl-CoA(4-) | cytosol | - | WP_001230098.1 or WCG_RS16245 | -
BAMPPALDOX: Beta-Aminopropion Aldehyde:NAD+ Oxidoreductase | beta-Aminopropion aldehyde + H2O + NAD+ -> beta-alanine + 2 H+ + NADH | cytosol | - | (WP_000115931.1 or WP_001075677.1 or WP_001296522.1 or WP_000153502.1) or WCG_RS06195 | -

Genes: WP_000153502.1, WP_001296522.1, WP_001075677.1, WP_000115931.1, WCG_RS06085, WP_001289165.1, WP_000799949.1, WCG_RS19235, WCG_RS06195, 1169327.3.2374.peg, WP_001230098.1, WCG_RS16245, WP_000444561.1, WCG_RS13645, WP_000624375.1, WCG_RS10675, WP_000271154.1, WP_001296436.1